One subsystem of AGORA2 Salmonella enterica subsp enterica serovar Typhimurium str UK 1, a genome-scale metabolic model of Salmonella enterica subsp enterica serovar Typhimurium str UK 1, version 2.01: 3 reactions and 4 genes.

1. Se-Adenosylselenohomocysteine Hydrolase, EC 3.3.1.1
   H2O + Se-Adenosylselenohomocysteine -> Adenosine + Selenohomocysteine  (cytosol)
   Genes: WP_001007166.1

2. Selenophosphate Synthase, EC 2.7.9.3
   ATP + H2O + Selenide -> AMP + phosphate + Selenophosphate  (cytosol)
   Genes: STMUK_RS06450 or WP_000434523.1

3. selenocysteine synthase, EC 2.9.1.1
   Selenophosphate + L-Seryl-tRNA(Sec) -> H+ + phosphate + L-Selenocysteinyl-tRNA(Sec)  (cytosol)
   Genes: WP_000933996.1

Subsystem: Selenoamino acid metabolism